A KEGG organism pathway
Organism: Acinetobacter sp. A1-4-2 (Prokaryotes > Bacteria > other Gammaproteobacteria > Acinetobacter)
Projected from a reference pathway through KEGG orthologs, so not all of it need apply to this organism.
Only part of this genome's gene assignments is listed here.

## Reaction sequence 1 (genes listed for only part of it)
(1) D-Fructose 6-phosphate + D-Glyceraldehyde 3-phosphate <=> D-Erythrose 4-phosphate + D-Xylulose 5-phosphate (R01067, EC 2.2.1.1). Catalysed by transketolase: tkt (ABJ384_06050).
(2) D-Erythrose 4-phosphate + D-Fructose 6-phosphate <=> Sedoheptulose 7-phosphate + D-Glyceraldehyde 3-phosphate. Sedoheptulose 7-phosphate + D-Glyceraldehyde 3-phosphate <=> D-Erythrose 4-phosphate + D-Fructose 6-phosphate (R08575, EC 2.2.1.2). Catalysed by transaldolase: tal (ABJ384_08210).
(3) Sedoheptulose 7-phosphate + D-Glyceraldehyde 3-phosphate <=> D-Ribose 5-phosphate + D-Xylulose 5-phosphate (R01641, EC 2.2.1.1). Catalysed by transketolase: tkt.
(4) D-Xylulose 5-phosphate <=> D-Ribulose 5-phosphate. Reaction R01529.
(5) D-Ribulose 5-phosphate <=> D-Ribose 5-phosphate. D-Ribose 5-phosphate <=> D-Ribulose 5-phosphate (R01056, EC 5.3.1.6). Catalysed by ribose 5-phosphate isomerase A: rpiA (ABJ384_06730).

## Reaction sequence 2 (genes listed for only part of it)
(1) beta-D-Glucose 6-phosphate => D-Glucono-1,5-lactone 6-phosphate. Reaction R02736 or R10907.
(2) D-Glucono-1,5-lactone 6-phosphate => 6-Phospho-D-gluconate. Reaction R02035.
(3) 6-Phospho-D-gluconate => D-Ribulose 5-phosphate. Reaction R01528 or R10221.
(4) D-Ribulose 5-phosphate <=> D-Xylulose 5-phosphate. Reaction R01529.
(5) From the product of step 3: D-Ribulose 5-phosphate <=> D-Ribose 5-phosphate. Reaction R01056 (rpiA), as in step 5 of reaction sequence 1.
(6) D-Ribose 5-phosphate + D-Xylulose 5-phosphate <=> Sedoheptulose 7-phosphate + D-Glyceraldehyde 3-phosphate. Reaction R01641 (tkt), as in step 3 of reaction sequence 1.
(7) Sedoheptulose 7-phosphate + D-Glyceraldehyde 3-phosphate <=> D-Erythrose 4-phosphate + D-Fructose 6-phosphate. Reaction R08575 (tal), as in step 2 of reaction sequence 1.
(8) D-Erythrose 4-phosphate + D-Xylulose 5-phosphate <=> D-Fructose 6-phosphate + D-Glyceraldehyde 3-phosphate. Reaction R01067 (tkt), as in step 1 of reaction sequence 1.
(9) D-Fructose 6-phosphate <=> alpha-D-Glucose 6-phosphate. alpha-D-Glucose 6-phosphate <=> D-Fructose 6-phosphate (R13199, EC 5.3.1.9). Catalysed by glucose-6-phosphate isomerase: pgi (ABJ384_14185).
(10) alpha-D-Glucose 6-phosphate <=> beta-D-Glucose 6-phosphate (R02739, EC 5.3.1.9). Catalysed by glucose-6-phosphate isomerase: pgi.

## Further reactions
alpha-D-Glucose 6-phosphate <=> beta-D-Fructose 6-phosphate (R02740, EC 5.3.1.9). Catalysed by glucose-6-phosphate isomerase: pgi.

Name of this pathway: Pentose phosphate pathway - Acinetobacter sp. A1-4-2
KEGG pathway acaz00030
Class: Metabolism > Carbohydrate metabolism

The pentose phosphate pathway is a process of glucose turnover that produces NADPH as reducing equivalents and pentoses as essential parts of nucleotides. There are two different phases in the pathway. One is irreversible oxidative phase in which glucose-6P is converted to ribulose-5P by oxidative decarboxylation, and NADPH is generated. The other is reversible non-oxidative phase in which phosphorylated sugars are interconverted to generate xylulose-5P, ribulose-5P, and ribose-5P. Phosphoribosyl pyrophosphate (PRPP) formed from ribose-5P is an activated compound used in the biosynthesis of histidine and purine/pyrimidine nucleotides. This pathway map also shows the Entner-Doudoroff pathway where 6-P-gluconate is dehydrated and then cleaved into pyruvate and glyceraldehyde-3P.

## Modules complete in this genome
Pentose phosphate pathway, non-oxidative phase, fructose-6P => ribose-5P (M00007)
